Path2Models BMID000000142436: Starch and sucrose metabolism
Organism: Liberibacter crescens (strain BT-1)
5 reactions and 4 genes.
The model assigns no subsystems; reactions are grouped by the KEGG pathway of their KEGG reaction, so a group may be only a fragment of its pathway. Arrows are two-way because the pipeline did not curate directions.

reaction | equation | compartment | EC | gene rule | PMID
alpha-D-Glucose 6-phosphate ketol-isomerase | beta-D-fructofuranose 6-phosphate(2-) <-> alpha-D-glucose 6-phosphate(2-) | intracellular | 5.3.1.9 | B488_12780 | -
alpha-D-Glucose 1-phosphate 1,6-phosphomutase | alpha-D-glucose 6-phosphate(2-) <-> alpha-D-glucose 1-phosphate(2-) | intracellular | 5.4.2.10, 5.4.2.2, 5.4.2.5, 5.4.2.6, 5.4.2.8 | B488_06740 | -
UTP:alpha-D-glucose-1-phosphate uridylyltransferase | H(+) + diphosphate(3-) + UDP-D-glucose(2-) <-> H(+) + UTP (3-) + alpha-D-glucose 1-phosphate(2-) | intracellular | 2.7.7.9 | B488_02160 | -
ATP:alpha-D-glucose 6-phosphotransferase | H(+) + alpha-D-glucose 6-phosphate(2-) + ADP <-> ATP + alpha-D-glucose | intracellular | 2.7.1.1, 2.7.1.2 | B488_06980 | -
alpha-D-Glucose 6-phosphate phosphohydrolase | H2O + alpha-D-glucose 6-phosphate(2-) <-> phosphate + alpha-D-glucose | intracellular | 3.1.3.9 | B488_06980 | -